CA1 (SystemsBioinformatics/pub-data): Reactions with no subsystem
Organism: Lactiplantibacillus plantarum WCFS1
16 reactions and 14 genes.

1. NAD(P)H-flavin oxidoreductase, EC 1.5.1.39
   NADP+ + Reduced FMN -> H+ + NADPH + FMN  (cytosol)
   Genes: lp_2733
   Note: RHEA: 21624;21625;21626;21627
BioCyc: META:FMNREDUCT-RXN;META:RXN-12444
MetaNetX (MNX) Equation: MNXR68997
KEGG Reaction: R05706

2. Flavodoxin reductase (NADPH), EC 1.19.1.1, 1.19.1.
   H+ + NADPH + Flavodoxin (oxidized) - obsolete -> NADP+ + Flavodoxin (reduced) - obsolete  (cytosol)
   Genes: lp_1477 or lp_2794
   Note: MetaNetX (MNX) Equation: MNXR31380

3. Glutaredoxin reductase, EC 1.8.4.2
   2 Reduced glutathione + Glutaredoxin (oxidized) -> Oxidized glutathione + Glutaredoxin (reduced)  (cytosol)
   Note: MetaNetX (MNX) Equation: MNXR83065

4. SCYSSL
   S-Sulfo-L-cysteine + 2 Reduced glutathione <-> H+ + Sulfite + L-Cysteine + Oxidized glutathione  (cytosol)
   Note: MetaNetX (MNX) Equation: MNXR84176

5. O succinylhomoserine lyase  L cysteine
   L-Cysteine + O-Succinyl-L-homoserine -> H+ + Succinate + L Cystathionine  (cytosol)
   Genes: lp_2634

6. Cystathionine g lyase
   H2O + L Cystathionine -> Ammonium + 2-Oxobutanoate + L-Cysteine  (cytosol)
   Genes: lp_0255

7. Biomass reaction
   0.000215957 10-Formyltetrahydrofolate + 52.4155 ATP + 0.254849 L-Glutamate + 47.0666 H2O + 0.00177318 NAD+ + 0.000557809 CoA + 0.000432883 NADP+ + 0.208303 GTP + 0.000215957 S-Adenosyl-L-methionine + 0.436303 L-Leucine + 0.233442 L-Aspartate + 0.000215957 FAD + 0.497466 L-Alanine + 0.00504062 Chloride + 0.000215957 Riboflavin + 0.254849 L-Glutamine + 0.0886878 L-Cysteine + 0.208977 L-Serine + 0.245675 L-Threonine + 0.0917461 L-Histidine + 0.000215957 Thiamine diphosphate + 0.129292 CTP + 0.0253397 DATP + 0.0261638 DGTP + 0.59329 Glycine + 0.148832 L-Methionine + 0.000215957 5,6,7,8-Tetrahydrofolate + 0.233442 L-Asparagine + 0.000215957 Pyridoxal 5'-phosphate + 0.286451 L-Arginine + 9.68419e-05 Menaquinol 8 + 0.214074 L-Proline + 0.332324 L-Lysine + 0.00650293 Fe2+ + 0.179414 L-Phenylalanine + 0.004201 Sulfate + 0.189029 Potassium + 0.281354 L-Isoleucine + 0.000686609 Cu2+ + 0.00504062 Calcium + 0.00840103 Magnesium + 0.000669178 Mn2+ + 9.68419e-05 Co2+ + 0.000330231 Zinc + 0.00756142 Fe3+ + 0.139553 UTP + 0.0261638 DCTP + 0.000215957 5,10-Methylenetetrahydrofolate + 0.0253397 DTTP + 0.0550478 L-Tryptophan + 0.409798 L-Valine + 0.133541 L-Tyrosine + 0.0968419 Undecaprenyl-diphospho-N-acetylmuramoyl-(N-acetylglucosamine)-L-ala-D-glu-meso-2,6-diaminopimeloyl-D-ala-D-ala -> 52.2462 ADP + 52.242 Phosphate + 52.2462 H+ + 0.749462 Diphosphate  (cytosol)

8. Cystathionine b lyase
   H2O + L Cystathionine -> Ammonium + Pyruvate + L-Homocysteine  (cytosol)

9. Cystathionine b synthase
   L-Serine + L-Homocysteine -> H2O + L Cystathionine  (cytosol)
   Genes: lp_0256

10. Glutathione peroxidase
   2 H2O + Oxidized glutathione <-> 2 Reduced glutathione + Hydrogen peroxide  (extracellular space)
   Genes: lp_0220

11. Hydroxymethylglutaryl CoA synthase (ir), EC 2.3.3.10
   H2O + Acetyl-CoA + Acetoacetyl-CoA -> H+ + CoA + Hydroxymethylglutaryl CoA C27H39N7O20P3S  (cytosol)
   Genes: lp_2067
   Note: BioCyc: META:HYDROXYMETHYLGLUTARYL-COA-SYNTHASE-RXN
BioPath Reaction: RXN00820
MetaNetX (MNX) Equation: MNXR2982
KEGG Reaction: R01978
RHEA: 10188;10189;10190;10191
UniPathway Reaction: UCR01978;UER00102

12. Hydroxymethylglutaryl CoA reductase (ir), EC 1.1.1.34
   2 H+ + 2 NADPH + Hydroxymethylglutaryl CoA C27H39N7O20P3S -> CoA + 2 NADP+ + R Mevalonate  (cytosol)
   Genes: lp_0447
   Note: BioCyc: META:1.1.1.34-RXN
BioPath Reaction: RXN00349
MetaNetX (MNX) Equation: MNXR2981
KEGG Reaction: R02082
RHEA: 15989;15990;15991;15992
UniPathway Reaction: UCR02082;UER00103

13. IMP cyclohydrolase, EC 3.5.4.10
   5-Formamido-1-(5-phospho-D-ribosyl)imidazole-4-carboxamide -> H2O + IMP  (cytosol)
   Genes: lp_2720
   Note: BioCyc: META:IMPCYCLOHYDROLASE-RXN
BioPath Reaction: RXN00218
MetaNetX (MNX) Equation: MNXR3099
KEGG Reaction: R01127
RHEA: 18445;18446;18447;18448
UniPathway Reaction: UCR01127;UER00135

14. Nicotinate phosphoribosyltransferase
   Diphosphate + Nicotinate D-ribonucleotide <-> H+ + 5-Phospho-alpha-D-ribose 1-diphosphate + Nicotinate  (cytosol)
   Genes: lp_0565

15. Nitrogenase
   16 ATP + 16 H2O + 4 Ferredoxin (reduced form 4:2) + Nitrogen -> 16 ADP + 16 Phosphate + 2 Ammonium + 6 H+ + H2 + 4 Ferredoxin (oxidized form 4:2)  (cytosol)
   Genes: lp_2315 or lp_3199
   Note: MetaNetX (MNX) Equation: MNXR83452

16. Phosphoglycerate mutase, EC 5.4.2.12
   3-Phospho-D-glycerate <-> D-Glycerate 2-phosphate  (cytosol)
   Genes: lp_2785
   Note: BioCyc: META:3PGAREARR-RXN;META:RXN-15513
BioPath Reaction: RXN00422
MetaNetX (MNX) Equation: MNXR4195
KEGG Reaction: R01518
RHEA: 15901;15902;15903;15904
UniPathway Reaction: UCR01518;UER00186

Genes: lp_0255, lp_0256, lp_2733, lp_1477, lp_2794, lp_0220, lp_0447, lp_2067, lp_2720, lp_0565, lp_2315, lp_3199, lp_2785, lp_2634